One subsystem of MAG9 (Sahak212/metabolic_models), a genome-scale metabolic model of an organism or community that the file does not name: 17 reactions and 3 genes.

reaction | equation | compartment | EC | gene rule | PMID
Adenosine 5'-monophosphate phosphohydrolase | H2O + AMP → Phosphate + Adenosine | cytosol | 3.1.3.5 | contig_201_pilon_pilon_830902_830153 | -
Cytidine-5'-monophosphate phosphohydrolase | H2O + CMP → Phosphate + Cytidine | cytosol | 3.1.3.5 | contig_201_pilon_pilon_830902_830153 | -
Uridine 5'-monophosphate phosphohydrolase | H2O + UMP → Phosphate + Uridine | cytosol | 3.1.3.5 | contig_201_pilon_pilon_830902_830153 | -
Inosine 5'-monophosphate phosphohydrolase | H2O + IMP → Phosphate + Inosine | cytosol | 3.1.3.5 | contig_201_pilon_pilon_830902_830153 | -
Guanosine 5'-monophosphate phosphohydrolase | H2O + GMP → Phosphate + Guanosine | cytosol | 3.1.3.5 | contig_201_pilon_pilon_830902_830153 | -
Thymidylate 5'-phosphohydrolase | H2O + dTMP → Phosphate + Thymidine | cytosol | 3.1.3.5 | contig_201_pilon_pilon_830902_830153 | -
2'-Deoxycytidine 5'-monophosphate phosphohydrolase | H2O + dCMP → Phosphate + Deoxycytidine | cytosol | 3.1.3.5 | contig_201_pilon_pilon_830902_830153 | -
hypoxanthine:NAD+ oxidoreductase | H2O + NAD + HYXN ⇌ H+ + NADH + XAN | cytosol | 1.17.1.4, 1.1.1.204 | contig_156_pilon_pilon_41701_43884 or contig_201_pilon_pilon_1067177_1064955 | -
xanthine:NAD+ oxidoreductase | H2O + NAD + XAN ⇌ H+ + NADH + Urate | cytosol | 1.17.1.4, 1.1.1.204 | contig_156_pilon_pilon_41701_43884 or contig_201_pilon_pilon_1067177_1064955 | -
2'-Deoxyguanosine 5'-monophosphate phosphohydrolase | H2O + dGMP → Phosphate + Deoxyguanosine | cytosol | 3.1.3.5 | contig_201_pilon_pilon_830902_830153 | -
2'-Deoxyadenosine 5'-monophosphate phosphohydrolase | H2O + dAMP → Phosphate + Deoxyadenosine | cytosol | 3.1.3.5 | contig_201_pilon_pilon_830902_830153 | -
2'-Deoxyuridine 5'-monophosphate phosphohydrolase | H2O + dUMP → Phosphate + Deoxyuridine | cytosol | 3.1.3.5 | contig_201_pilon_pilon_830902_830153 | -
Nicotinamide ribonucleotide phosphohydrolase | H2O + Nicotinamide ribonucleotide → Phosphate + N-Ribosylnicotinamide | cytosol | 3.1.3.5 | contig_201_pilon_pilon_830902_830153 | -
Xanthosine 5'-phosphate phosphohydrolase | H2O + XMP → Phosphate + Xanthosine | cytosol | 3.1.3.5 | contig_201_pilon_pilon_830902_830153 | -
Nicotinate D-ribonucleotide phosphohydrolase | H2O + Nicotinate ribonucleotide → Phosphate + Nicotinate D-ribonucleoside | cytosol | 3.1.3.5 | contig_201_pilon_pilon_830902_830153 | -
5'-ribonucleotide phosphohydrolase | H2O + 5'-Ribonucleotide → Phosphate + H+ + Ribonucleoside | cytosol | 3.1.3.5 | contig_201_pilon_pilon_830902_830153 | -
5'-nucleotidase (dIMP) | H2O + dIMP → Phosphate + Deoxyinosine | cytosol | 3.1.3.5 | contig_201_pilon_pilon_830902_830153 | -

Genes: contig_201_pilon_pilon_830902_830153, contig_156_pilon_pilon_41701_43884, contig_201_pilon_pilon_1067177_1064955

Subsystem: guanosine nucleotides degradation II